Path2Models BMID000000142407: Sulfur metabolism
Organism: Helicobacter pylori (strain ATCC 700392 / 26695)
2 reactions and 2 genes.
The model assigns no subsystems; reactions are grouped by the KEGG pathway of their KEGG reaction, so a group may be only a fragment of its pathway. Arrows are two-way because the pipeline did not curate directions.

1. O3-acetyl-L-serine:hydrogen-sulfide 2-amino-2-carboxyethyltransferase, EC 2.5.1.47, 2.5.1.49, 2.5.1.65, 4.2.99.8
   acetate + L-cysteine zwitterion <-> O-acetyl-L-serine zwitterion + hydrogen sulfide  (intracellular)
   Genes: C694_00530
   KEGG R00897

2. acetyl-CoA:L-serine O-acetyltransferase, EC 2.3.1.30
   CoA + O-acetyl-L-serine zwitterion <-> acetyl-CoA(4-) + L-serine  (intracellular)
   Genes: C694_06265
   KEGG R00586

Genes: C694_00530, C694_06265